KBase model GCF_001190945.1: Citrate cycle (TCA cycle)
Organism: Luteipulveratus mongoliensis
8 reactions and 10 genes.
The model file names no subsystems; reactions are grouped by the subsystem or pathway that their identifiers have in BiGG, VMH, KEGG or MetaCyc, so a group may be only a fragment of its pathway.

- NAD + L-Malate ⇌ NADH + Oxaloacetate + H+ in the cytosol. (S)-malate:NAD+ oxidoreductase (EC 1.1.1.299, 1.1.1.37), encoded by VV02_RS09765.
- H2O + Acetyl-CoA + Oxaloacetate → CoA + H+ + Citrate in the cytosol. acetyl-CoA:oxaloacetate C-acetyltransferase (thioester-hydrolysing) (EC 2.3.3.1, 2.3.3.16, 2.3.3.3), encoded by VV02_RS17100 and VV02_RS20325 and VV02_RS17090.
- Citrate ⇌ H2O + cis-Aconitate in the cytosol. citrate hydro-lyase (cis-aconitate-forming) (EC 4.2.1.3, 4.2.1.4), encoded by VV02_RS16300.
- Isocitrate ⇌ H2O + cis-Aconitate in the cytosol. isocitrate hydro-lyase (cis-aconitate-forming) (EC 4.2.1.3), encoded by VV02_RS16300.
- ATP + CoA + Succinate ⇌ ADP + Phosphate + Succinyl-CoA in the cytosol. Succinate:CoA ligase (ADP-forming) (EC 6.2.1.5), encoded by VV02_RS09700 and VV02_RS09695.
- L-Malate ⇌ H2O + Fumarate in the cytosol. (S)-malate hydro-lyase (fumarate-forming) (EC 4.2.1.2), encoded by VV02_RS20700 or VV02_RS09245.
- NADP + Isocitrate ⇌ NADPH + H+ + Oxalosuccinate in the cytosol. Isocitrate:NADP+ oxidoreductase (decarboxylating) (EC 1.1.1.42), encoded by VV02_RS09800.
- H+ + Oxalosuccinate → CO2 + 2-Oxoglutarate in the cytosol. oxalosuccinate carboxy-lyase (2-oxoglutarate-forming) (EC 1.1.1.42, 4.1.1.-), encoded by VV02_RS09800.

Genes: VV02_RS09800, VV02_RS09765, VV02_RS09700, VV02_RS09695, VV02_RS20700, VV02_RS09245, VV02_RS16300, VV02_RS17100, VV02_RS20325, VV02_RS17090